One subsystem of Path2Models BMID000000140486, a genome-scale metabolic model of Legionella pneumophila (strain Lens): 6 reactions and 1 gene.
The model assigns no subsystems; reactions are grouped by the KEGG pathway of their KEGG reaction, so a group may be only a fragment of its pathway. Arrows are two-way because the pipeline did not curate directions.

1. 4-carboxymethylenebut-2-en-4-olide lactonohydrolase, EC 3.1.1.45
   H2O + trans-dienelactone <-> H(+) + maleylacetate  (intracellular)
   Genes: lpl1391
   KEGG R06838

2. 4-Carboxymethylenebut-2-en-4-olide lactonohydrolase, EC 3.1.1.45
   H2O + 4-carboxylatomethylenebut-2-en-4-olide <-> H(+) + maleylacetate  (intracellular)
   Genes: lpl1391
   KEGG R03893

3. 4-carboxymethylenebut-2-en-4-olide lactonohydrolase, EC 3.1.1.45
   H2O + 2,5-dichloro-trans-dienelactone <-> H(+) + 2,5-dichloro-4-oxohex-2-enedioate(2-)  (intracellular)
   Genes: lpl1391
   KEGG R06835

4. R05511, EC 3.1.1.45
   H2O + cis-2-chloro-4-carboxylatomethylenebut-2-en-1,4-olide <-> H(+) + 2-chloromaleylacetate  (intracellular)
   Genes: lpl1391
   KEGG R05511

5. Protoanemonin lactonohydrolase, EC 3.1.1.45
   H2O + protoanemonin <-> H(+) + cis-Acetylacrylate  (intracellular)
   Genes: lpl1391
   KEGG R05510

6. 2,3,5-trichlorodienelactone lactonohydrolase, EC 3.1.1.45
   H2O + 2,3,5-Trichlorodienelactone <-> H(+) + 2,3,5-trichloromaleylacetic acid  (intracellular)
   Genes: lpl1391
   KEGG R09136

Subsystem: Chlorocyclohexane and chlorobenzene degradation